AGORA 1.03 Escherichia coli SE11: Ascorbate and aldarate metabolism
Organism: Escherichia coli SE11
8 reactions and 8 genes.

1. L-Arabinose:NAD+ 1-oxidoreductase (ANOX)
   L-arabinose + NAD+ <-> L-Arabinono-1,4-lactone + H+ + NADH  (cytosol)
   Genes: 6666666.59080.peg.1912

2. L-ascorbate 6-phosphate lactonase (ASCBPL), EC 3.1.1, 3.1.1.-
   L-ascorbate-6-phosphate + H2O -> 3-keto-L-gulonate-6-phosphate + H+  (cytosol)
   Genes: 6666666.59080.peg.4728

3. 2,5-diketo-D-gluconate reductase (DKGLCNR1)
   2,5-diketo-D-gluconate + H+ + NADPH -> 2-Dehydro-L-gulonate + NADP+  (cytosol)
   Genes: 6666666.59080.peg.3514 and 6666666.59080.peg.332

4. galactarate dehydratase (GALCTD), EC 4.2.1.42
   D-Galactarate -> 5-Dehydro-4-deoxy-D-glucarate + H2O  (cytosol)
   Genes: 6666666.59080.peg.3632

5. 5-dehydro-4-deoxyglucarate aldolase (GLCRAL), EC 4.1.2.20
   5-Dehydro-4-deoxy-D-glucarate -> 2-Hydroxy-3-oxopropanoate + pyruvate  (cytosol)
   Genes: 6666666.59080.peg.3628

6. 2-dehydro-3-deoxyglucarate aldolase (EC 4.1.2.20) (2DH3DGLCA)
   2-Hydroxy-3-oxopropanoate + pyruvate <-> 2-Dehydro-3-deoxy-D-glucarate  (cytosol)
   Genes: 6666666.59080.peg.3628

7. glucarate dehydratase (GLCRD), EC 4.2.1.40
   D-glucarate(2-) -> 5-Dehydro-4-deoxy-D-glucarate + H2O  (cytosol)
   Genes: 6666666.59080.peg.3257 or 6666666.59080.peg.3258

8. D-glucarate hydro-lyase (GLCRHL)
   D-glucarate(2-) -> 2-Dehydro-3-deoxy-D-glucarate + H2O  (cytosol)
   Genes: 6666666.59080.peg.3257 or 6666666.59080.peg.3258